Pathway: Carbon metabolism - Rhodanobacter glycinis
KEGG pathway rgl01200
Organism: Rhodanobacter glycinis (Prokaryotes > Bacteria > other Gammaproteobacteria > Rhodanobacter)
Derived from the reference map by orthology, which does not show that the pathway is active here.
Only part of this genome's gene assignments is listed here.
Class: Pathway map

## Glycolysis (Embden-Meyerhof pathway), glucose => pyruvate (module M00001, complete in this genome)
Step 1: alpha-D-Glucose => alpha-D-Glucose 6-phosphate. ATP + alpha-D-Glucose <=> ADP + alpha-D-Glucose 6-phosphate (R01786, EC 2.7.1.2). Catalysed by glucokinase: glk (CS053_02585).
Step 2: alpha-D-Glucose 6-phosphate <=> D-Fructose 6-phosphate. Reaction R13199.
Step 3: D-Fructose 6-phosphate => D-Fructose 1,6-bisphosphate. Reaction R00756 or R05805.
Step 4: D-Fructose 1,6-bisphosphate <=> Glycerone phosphate + D-Glyceraldehyde 3-phosphate. Reaction R01068.
Step 5: Glycerone phosphate <=> D-Glyceraldehyde 3-phosphate. D-Glyceraldehyde 3-phosphate <=> Glycerone phosphate (R01015, EC 5.3.1.1). Catalysed by triosephosphate isomerase (TIM): CS053_11055.
Step 6: D-Glyceraldehyde 3-phosphate <=> 3-Phospho-D-glyceroyl phosphate. D-Glyceraldehyde 3-phosphate + Orthophosphate + NAD+ <=> 3-Phospho-D-glyceroyl phosphate + NADH + H+ (R01061, EC 1.2.1.12). Catalysed by glyceraldehyde 3-phosphate dehydrogenase (phosphorylating): gap (CS053_15600).
Step 7: 3-Phospho-D-glyceroyl phosphate <=> 3-Phospho-D-glycerate. ATP + 3-Phospho-D-glycerate <=> ADP + 3-Phospho-D-glyceroyl phosphate (R01512, EC 2.7.2.3). Catalysed by phosphoglycerate kinase: CS053_03420.
Step 8: 3-Phospho-D-glycerate <=> 2-Phospho-D-glycerate. 2-Phospho-D-glycerate <=> 3-Phospho-D-glycerate (R01518, EC 5.4.2.11). Catalysed by 2,3-bisphosphoglycerate-dependent phosphoglycerate mutase: gpmA (CS053_02205).
Step 9: 2-Phospho-D-glycerate <=> Phosphoenolpyruvate. Reaction R00658.
Step 10: Phosphoenolpyruvate => Pyruvate. ATP + Pyruvate <=> ADP + Phosphoenolpyruvate (R00200, EC 2.7.1.40). Catalysed by pyruvate kinase: pyk (CS053_15590).

## Pentose phosphate pathway, oxidative phase, glucose-6P => ribulose-5P (module M00006, complete in this genome)
Step 1: beta-D-Glucose 6-phosphate => D-Glucono-1,5-lactone 6-phosphate. beta-D-Glucose 6-phosphate + NADP+ <=> D-Glucono-1,5-lactone 6-phosphate + NADPH + H+ (R02736, EC 1.1.1.363, 1.1.1.49). Catalysed by glucose-6-phosphate 1-dehydrogenase: zwf (CS053_00100), zwf (CS053_02060). Alternatively: beta-D-Glucose 6-phosphate + NAD+ <=> D-Glucono-1,5-lactone 6-phosphate + NADH + H+ (R10907, EC 1.1.1.363). Catalysed by glucose-6-phosphate 1-dehydrogenase: zwf.
Step 2: D-Glucono-1,5-lactone 6-phosphate => 6-Phospho-D-gluconate. D-Glucono-1,5-lactone 6-phosphate + H2O <=> 6-Phospho-D-gluconate (R02035, EC 3.1.1.31). Catalysed by 6-phosphogluconolactonase: pgl (CS053_00095), pgl (CS053_02070).
Step 3: 6-Phospho-D-gluconate => D-Ribulose 5-phosphate. 6-Phospho-D-gluconate + NADP+ <=> D-Ribulose 5-phosphate + CO2 + NADPH + H+ (R01528, EC 1.1.1.44). Catalysed by 6-phosphogluconate dehydrogenase: gnd (CS053_02055). Alternatively: 6-Phospho-D-gluconate + NAD+ <=> D-Ribulose 5-phosphate + CO2 + NADH + H+ (R10221, EC 1.1.1.343). Catalysed by 6-phosphogluconate dehydrogenase: gnd.

## Citrate cycle, first carbon oxidation, oxaloacetate => 2-oxoglutarate (module M00010, complete in this genome)
Step 1: Oxaloacetate + Acetyl-CoA <=> Citrate. Citrate + CoA <=> Acetyl-CoA + H2O + Oxaloacetate (R00351, EC 2.3.3.1, 2.3.3.5). Catalysed by citrate synthase: CS053_15130; 2-methylcitrate synthase: prpC (CS053_01920), prpC (CS053_12625).
Step 2: Citrate => Isocitrate. Citrate <=> cis-Aconitate + H2O (R01325, EC 4.2.1.3). Catalysed by aconitate hydratase A / 2-methylisocitrate dehydratase: acnA (CS053_11235). Then: Isocitrate <=> cis-Aconitate + H2O (R01900, EC 4.2.1.3). Catalysed by aconitate hydratase A / 2-methylisocitrate dehydratase: acnA. Alternatively: Citrate <=> Isocitrate (R01324, EC 4.2.1.3). Catalysed by aconitate hydratase A / 2-methylisocitrate dehydratase: acnA.
Step 3: Isocitrate => 2-Oxoglutarate. Isocitrate + NADP+ <=> Oxalosuccinate + NADPH + H+ (R01899, EC 1.1.1.42). Catalysed by isocitrate dehydrogenase: CS053_17470. Then: Oxalosuccinate <=> 2-Oxoglutarate + CO2 (R00268, EC 1.1.1.42). Catalysed by isocitrate dehydrogenase: CS053_17470. Alternatively: Isocitrate + NADP+ <=> 2-Oxoglutarate + CO2 + NADPH + H+ (R00267, EC 1.1.1.42). Catalysed by isocitrate dehydrogenase: CS053_17470. Alternatively: Isocitrate + NAD+ <=> 2-Oxoglutarate + CO2 + NADH + H+ (R00709, EC 1.1.1.41). Catalysed by isocitrate dehydrogenase (NAD+): CS053_07480.

## Pentose phosphate pathway, non-oxidative phase, fructose-6P => ribose-5P (module M00007, complete in this genome)
Step 1: D-Fructose 6-phosphate + D-Glyceraldehyde 3-phosphate <=> D-Erythrose 4-phosphate + D-Xylulose 5-phosphate (R01067, EC 2.2.1.1). Catalysed by transketolase: tkt (CS053_10310), tkt (CS053_15555).
Step 2: D-Erythrose 4-phosphate + D-Fructose 6-phosphate <=> Sedoheptulose 7-phosphate + D-Glyceraldehyde 3-phosphate. Sedoheptulose 7-phosphate + D-Glyceraldehyde 3-phosphate <=> D-Erythrose 4-phosphate + D-Fructose 6-phosphate (R08575, EC 2.2.1.2). Catalysed by transaldolase: tal (CS053_02045), tal (CS053_10320).
Step 3: Sedoheptulose 7-phosphate + D-Glyceraldehyde 3-phosphate <=> D-Ribose 5-phosphate + D-Xylulose 5-phosphate (R01641, EC 2.2.1.1). Catalysed by transketolase: tkt.
Step 4: D-Xylulose 5-phosphate <=> D-Ribulose 5-phosphate. Reaction R01529.
Step 5: D-Ribulose 5-phosphate <=> D-Ribose 5-phosphate. D-Ribose 5-phosphate <=> D-Ribulose 5-phosphate (R01056, EC 5.3.1.6). Catalysed by ribose 5-phosphate isomerase A: rpiA (CS053_15335).

## Glycine cleavage system (module M00621, complete in this genome)
Step 1: Glycine + Lipoylprotein <=> [Protein]-S8-aminomethyldihydrolipoyllysine + CO2 (R03425, EC 1.4.4.2). Catalysed by glycine cleavage system P protein (glycine dehydrogenase): gcvP (CS053_12535).
Step 2: [Protein]-S8-aminomethyldihydrolipoyllysine + Tetrahydrofolate <=> Dihydrolipoylprotein + 5,10-Methylenetetrahydrofolate + Ammonia (R04125, EC 2.1.2.10). Catalysed by glycine cleavage system T protein (aminomethyltransferase): gcvT (CS053_03660).
Step 3: Dihydrolipoylprotein => Lipoylprotein. Dihydrolipoylprotein + NAD+ <=> Lipoylprotein + NADH + H+ (R03815, EC 1.8.1.4). Catalysed by dihydrolipoyl dehydrogenase: lpdA (CS053_03245), lpdA (CS053_09385).
Step 4: From the substrate of step 2: Glycine + Tetrahydrofolate => Ammonia + 5,10-Methylenetetrahydrofolate. Glycine + Tetrahydrofolate + NAD+ <=> 5,10-Methylenetetrahydrofolate + Ammonia + CO2 + NADH + H+ (R01221, EC 1.4.1.27). Catalysed by glycine cleavage system P protein (glycine dehydrogenase): gcvP; dihydrolipoyl dehydrogenase: lpdA; glycine cleavage system T protein (aminomethyltransferase): gcvT; glycine cleavage system H protein: gcvH (CS053_03665).

## Glyoxylate cycle (module M00012, complete in this genome)
Step 1: Acetyl-CoA + Oxaloacetate <=> Citrate. Reaction R00351 (CS053_15130, prpC), as in step 1 of module M00010.
Step 2: Citrate => cis-Aconitate. Reaction R01325 (acnA), as in step 2 of module M00010.
Step 3: cis-Aconitate => Isocitrate. Reaction R01900 (acnA), as in step 2 of module M00010.
Step 4: Isocitrate => Glyoxylate. Isocitrate <=> Succinate + Glyoxylate (R00479, EC 4.1.3.1). Catalysed by isocitrate/methylisocitrate lyase: aceA (CS053_02250).
Step 5: Acetyl-CoA + Glyoxylate => (S)-Malate. Reaction R00472 or R00473 then R10612.
Step 6: (S)-Malate <=> Oxaloacetate. (S)-Malate + NAD+ <=> Oxaloacetate + NADH + H+ (R00342, EC 1.1.1.37). Catalysed by malate dehydrogenase: CS053_12660.

## Citrate cycle (TCA cycle, Krebs cycle) (module M00009, partly present)
Step 1: Acetyl-CoA + Oxaloacetate <=> Citrate. Reaction R00351 (CS053_15130, prpC), as in step 1 of module M00010.
Step 2: Citrate => Isocitrate. Reaction R01325 (acnA), as in step 2 of module M00010. Then: Reaction R01900 (acnA), as in step 2 of module M00010. Alternatively: Reaction R01324 (acnA), as in step 2 of module M00010.
Step 3: Isocitrate => 2-Oxoglutarate. Reaction R01899 (CS053_17470), as in step 3 of module M00010. Then: Reaction R00268 (CS053_17470), as in step 3 of module M00010. Alternatively: Reaction R00267 (CS053_17470), as in step 3 of module M00010. Alternatively: Reaction R00709 (CS053_07480), as in step 3 of module M00010.
Step 4: 2-Oxoglutarate + Enzyme N6-(lipoyl)lysine => [Dihydrolipoyllysine-residue succinyltransferase] S-succinyldihydrolipoyllysine. Reaction R00621 then R03316 or R01700.
Step 5: [Dihydrolipoyllysine-residue succinyltransferase] S-succinyldihydrolipoyllysine => Succinyl-CoA + Enzyme N6-(dihydrolipoyl)lysine. Succinyl-CoA + Enzyme N6-(dihydrolipoyl)lysine <=> CoA + [Dihydrolipoyllysine-residue succinyltransferase] S-succinyldihydrolipoyllysine (R02570, EC 2.3.1.61). Catalysed by 2-oxoglutarate dehydrogenase E2 component (dihydrolipoamide succinyltransferase): odhB (CS053_09390).
Step 6: Enzyme N6-(dihydrolipoyl)lysine => Enzyme N6-(lipoyl)lysine. Enzyme N6-(dihydrolipoyl)lysine + NAD+ <=> Enzyme N6-(lipoyl)lysine + NADH + H+ (R07618, EC 1.8.1.4). Catalysed by dihydrolipoyl dehydrogenase: lpdA.
Step 7: Succinyl-CoA <=> Succinate. ATP + Succinate + CoA <=> ADP + Orthophosphate + Succinyl-CoA (R00405, EC 6.2.1.5). Catalysed by succinyl-CoA synthetase alpha subunit: sucD (CS053_04115); succinyl-CoA synthetase beta subunit: sucC (CS053_04110).
Step 8: Succinate <=> Fumarate. Quinone + Succinate <=> Hydroquinone + Fumarate (R02164, EC 1.3.5.1). Catalysed by succinate dehydrogenase flavoprotein subunit: CS053_08995; succinate dehydrogenase cytochrome b subunit: sdhC (CS053_08985); succinate dehydrogenase membrane anchor subunit: sdhD (CS053_08990).
Step 9: Fumarate <=> (S)-Malate. Reaction R01082.
Step 10: (S)-Malate <=> Oxaloacetate. Reaction R00342 (CS053_12660), as in step 6 of module M00012.

## Serine biosynthesis, glycerate-3P => serine (module M00020, partly present)
Step 1: 3-Phospho-D-glycerate => 3-Phosphonooxypyruvate. 3-Phospho-D-glycerate + NAD+ <=> 3-Phosphonooxypyruvate + NADH + H+ (R01513, EC 1.1.1.95). Catalysed by D-3-phosphoglycerate dehydrogenase / 2-oxoglutarate reductase: serA (CS053_05380).
Step 2: 3-Phosphonooxypyruvate => O-Phospho-L-serine. O-Phospho-L-serine + 2-Oxoglutarate <=> 3-Phosphonooxypyruvate + L-Glutamate (R04173, EC 2.6.1.52). Catalysed by phosphoserine aminotransferase: serC (CS053_11175).
Step 3: O-Phospho-L-serine => L-Serine. Reaction R00582.

## Further reactions
* Acetyl-CoA => Malonyl-CoA. ATP + Acetyl-CoA + HCO3- <=> ADP + Orthophosphate + Malonyl-CoA (R00742, EC 6.4.1.2). Catalysed by acetyl-CoA carboxylase, biotin carboxylase subunit: accC (CS053_16925); acetyl-CoA carboxylase carboxyl transferase subunit alpha: CS053_13345; acetyl-CoA carboxylase carboxyl transferase subunit beta: CS053_12280; acetyl-CoA carboxylase biotin carboxyl carrier protein: CS053_16920.
* 3-Hydroxypropionyl-CoA => Propenoyl-CoA. 3-Hydroxypropionyl-CoA <=> Propenoyl-CoA + H2O (R03045, EC 4.2.1.17). Catalysed by 3-hydroxyacyl-CoA dehydrogenase / enoyl-CoA hydratase / 3-hydroxybutyryl-CoA epimerase: CS053_14030.
* Crotonoyl-CoA <=> (S)-3-Hydroxybutanoyl-CoA. (S)-3-Hydroxybutanoyl-CoA <=> Crotonoyl-CoA + H2O (R03026, EC 4.2.1.17). Catalysed by 3-hydroxyacyl-CoA dehydrogenase / enoyl-CoA hydratase / 3-hydroxybutyryl-CoA epimerase: CS053_14030.
* (S)-3-Hydroxybutanoyl-CoA <=> Acetoacetyl-CoA. (S)-3-Hydroxybutanoyl-CoA + NAD+ <=> Acetoacetyl-CoA + NADH + H+ (R01975, EC 1.1.1.35). Catalysed by 3-hydroxyacyl-CoA dehydrogenase / enoyl-CoA hydratase / 3-hydroxybutyryl-CoA epimerase: CS053_14030.
* Acetoacetyl-CoA <=> Acetyl-CoA. 2 Acetyl-CoA <=> CoA + Acetoacetyl-CoA (R00238, EC 2.3.1.9). Catalysed by acetyl-CoA C-acetyltransferase: CS053_01840, CS053_01880, CS053_06355, CS053_14025, CS053_18255.
* Pyruvate => Phosphoenolpyruvate. ATP + Pyruvate + H2O <=> AMP + Phosphoenolpyruvate + Orthophosphate (R00199, EC 2.7.9.2). Catalysed by pyruvate, water dikinase: ppsA (CS053_10615).
* Acetoacetyl-CoA <=> (R)-3-Hydroxybutanoyl-CoA. (R)-3-Hydroxybutanoyl-CoA + NADP+ <=> Acetoacetyl-CoA + NADPH + H+ (R01977, EC 1.1.1.36). Catalysed by acetoacetyl-CoA reductase: phbB (CS053_07285), phbB (CS053_08925).
* D-Fructose 1,6-bisphosphate => D-Fructose 6-phosphate. D-Fructose 1,6-bisphosphate + H2O <=> D-Fructose 6-phosphate + Orthophosphate (R00762, EC 3.1.3.11). Catalysed by fructose-1,6-bisphosphatase I: CS053_00390.
* Glycine => L-Serine. 5,10-Methylenetetrahydrofolate + Glycine + H2O <=> Tetrahydrofolate + L-Serine (R00945, EC 2.1.2.1). Catalysed by glycine hydroxymethyltransferase: CS053_14505.
* 10-Formyltetrahydrofolate => 5,10-Methenyltetrahydrofolate. 5,10-Methenyltetrahydrofolate + H2O <=> 10-Formyltetrahydrofolate + H+ (R01655, EC 3.5.4.9). Catalysed by methylenetetrahydrofolate dehydrogenase (NADP+) / methenyltetrahydrofolate cyclohydrolase: folD (CS053_09830).
* 5,10-Methenyltetrahydrofolate => 5,10-Methylenetetrahydrofolate. 5,10-Methylenetetrahydrofolate + NADP+ <=> 5,10-Methenyltetrahydrofolate + NADPH (R01220, EC 1.5.1.5). Catalysed by methylenetetrahydrofolate dehydrogenase (NADP+) / methenyltetrahydrofolate cyclohydrolase: folD.
* 5,10-Methylenetetrahydrofolate => 5-Methyltetrahydrofolate. 5-Methyltetrahydrofolate + NAD+ <=> 5,10-Methylenetetrahydrofolate + NADH + H+ (R07168, EC 1.5.1.54). Catalysed by methylenetetrahydrofolate reductase (NADH): metF (CS053_16535).
* (S)-Malate <=> Pyruvate + CO2. (S)-Malate + NADP+ <=> Pyruvate + CO2 + NADPH + H+ (R00216, EC 1.1.1.40). Catalysed by malate dehydrogenase (oxaloacetate-decarboxylating)(NADP+): CS053_03110.
* O-Acetyl-L-serine + Hydrogen sulfide => L-Cysteine. O-Acetyl-L-serine + Hydrogen sulfide <=> L-Cysteine + Acetate (R00897, EC 2.5.1.47). Catalysed by cysteine synthase: CS053_16560, cysK (CS053_17100).
* 2-Methylcitrate => (Z)-But-2-ene-1,2,3-tricarboxylate. 2-Methylcitrate <=> (Z)-But-2-ene-1,2,3-tricarboxylate + H2O (R04424, EC 4.2.1.79). Catalysed by 2-methylcitrate dehydratase: CS053_01925.
* (Z)-But-2-ene-1,2,3-tricarboxylate <=> (2S,3R)-3-Hydroxybutane-1,2,3-tricarboxylate. (2S,3R)-3-Hydroxybutane-1,2,3-tricarboxylate <=> (Z)-But-2-ene-1,2,3-tricarboxylate + H2O (R04425, EC 4.2.1.99). Catalysed by aconitate hydratase A / 2-methylisocitrate dehydratase: acnA.
* Pyruvate => Acetyl-CoA. Pyruvate + CoA + NAD+ <=> Acetyl-CoA + CO2 + NADH + H+ (R00209, EC 1.2.1.104). Catalysed by pyruvate dehydrogenase E1 component: aceE (CS053_03115); dihydrolipoyl dehydrogenase: lpdA; pyruvate dehydrogenase E2 component (dihydrolipoyllysine-residue acetyltransferase): aceF (CS053_03235).
* Crotonoyl-CoA => Butanoyl-CoA. Butanoyl-CoA + NAD+ <=> Crotonoyl-CoA + NADH + H+ (R01171, EC 1.3.1.44). Catalysed by enoyl-[acyl-carrier protein] reductase / trans-2-enoyl-CoA reductase (NAD+): CS053_10450.
* 2-Oxoglutarate => Succinyl-CoA. 2-Oxoglutarate + CoA + NAD+ <=> Succinyl-CoA + CO2 + NADH + H+ (R08549, EC 1.2.1.105). Catalysed by dihydrolipoyl dehydrogenase: lpdA; 2-oxoglutarate dehydrogenase E2 component (dihydrolipoamide succinyltransferase): odhB.
* L-Serine => Ammonia + Pyruvate. L-Serine <=> Pyruvate + Ammonia (R00220, EC 4.3.1.17). Catalysed by L-serine dehydratase: CS053_14690.
* D-Gluconic acid => 6-Phospho-D-gluconate. ATP + D-Gluconic acid <=> ADP + 6-Phospho-D-gluconate (R01737, EC 2.7.1.12). Catalysed by gluconokinase: CS053_00825.
* Formaldehyde => Formate. S-Formylglutathione + H2O <=> Formate + Glutathione (R00527, EC 3.1.2.12). Catalysed by S-formylglutathione hydrolase: fghA (CS053_05915).

## Other genes on the map
* prpB (CS053_12630): methylisocitrate lyase [K03417; EC 4.1.3.30]

## Modules complete in this genome
* Citrate cycle, first carbon oxidation, oxaloacetate => 2-oxoglutarate (M00010)
* Citrate cycle, second carbon oxidation, 2-oxoglutarate => oxaloacetate (M00011)
* Glyoxylate cycle (M00012)
* Glycolysis, core module involving three-carbon compounds (M00002)
* Pentose phosphate pathway, oxidative phase, glucose-6P => ribulose-5P (M00006)
* Glycolysis (Embden-Meyerhof pathway), glucose => pyruvate (M00001)
* Pentose phosphate pathway, non-oxidative phase, fructose-6P => ribose-5P (M00007)
* Glycine cleavage system (M00621)
* Pyruvate oxidation, pyruvate => acetyl-CoA (M00307)
* Methylcitrate cycle (M00982)
